# Arginine and proline metabolism - Staphylococcus aureus subsp. aureus JKD6159 (CA-MRSA)
KEGG pathway suj00330
Organism: Staphylococcus aureus subsp. aureus JKD6159 (CA-MRSA) (Prokaryotes > Bacteria > Bacilli > Staphylococcus)
The steps and any description are KEGG's general ones. This genome's genes are matched to them by orthology.
Class: Metabolism > Amino acid metabolism

Proline metabolism (module M00972, complete in this genome):
1. L-Ornithine <=> L-Glutamate 5-semialdehyde. L-Ornithine + 2-Oxoglutarate <=> L-Glutamate 5-semialdehyde + L-Glutamate (R00667, EC 2.6.1.13). Catalysed by ornithine--oxo-acid transaminase: rocD (SAA6159_00166), SAA6159_00816.
2. L-Glutamate 5-semialdehyde <=> (S)-1-Pyrroline-5-carboxylate. L-Glutamate 5-semialdehyde <=> (S)-1-Pyrroline-5-carboxylate + H2O (R03314). Non-enzymatic.
3. (S)-1-Pyrroline-5-carboxylate <=> L-Proline. L-Proline + NAD+ <=> (S)-1-Pyrroline-5-carboxylate + NADH + H+ (R01248, EC 1.5.1.2). Catalysed by pyrroline-5-carboxylate reductase: proC (SAA6159_01432). Alternatively: L-Proline + NADP+ <=> (S)-1-Pyrroline-5-carboxylate + NADPH + H+ (R01251, EC 1.5.1.2). Catalysed by pyrroline-5-carboxylate reductase: proC.
4. L-Proline => (S)-1-Pyrroline-5-carboxylate. L-Proline + Quinone <=> (S)-1-Pyrroline-5-carboxylate + Hydroquinone (R01253, EC 1.5.5.2). Catalysed by proline dehydrogenase: SAA6159_01687.

Further reactions:
* N4-Acetylaminobutanal => 4-Acetamidobutanoate. N4-Acetylaminobutanal + NAD+ + H2O <=> 4-Acetamidobutanoate + NADH + H+ (R05050, EC 1.2.1.3). Catalysed by aldehyde dehydrogenase (NAD+): SAA6159_00151, SAA6159_02036.
* L-Glutamate 5-semialdehyde => L-Glutamate. L-Glutamate 5-semialdehyde + NADP+ + H2O <=> L-Glutamate + NADPH + H+ (R13148, EC 1.2.1.88). Catalysed by 1-pyrroline-5-carboxylate dehydrogenase: pruA (SAA6159_02450).
* L-Arginine => L-Ornithine. L-Arginine + H2O <=> L-Ornithine + Urea (R00551, EC 3.5.3.1). Catalysed by arginase: rocF (SAA6159_02073).
* N(omega)-Hydroxyarginine => Nitric oxide. 2 N(omega)-Hydroxyarginine + Reduced flavodoxin + 2 Oxygen <=> 2 L-Citrulline + 2 Nitric oxide + Oxidized flavodoxin + 2 H2O (R11713, EC 1.14.14.47). Catalysed by nitric-oxide synthase, bacterial: SAA6159_01846.
* L-Arginine => N(omega)-Hydroxyarginine. 2 L-Arginine + 2 Reduced flavodoxin + 2 Oxygen <=> 2 N(omega)-Hydroxyarginine + 2 Oxidized flavodoxin + 2 H2O (R11712, EC 1.14.14.47). Catalysed by nitric-oxide synthase, bacterial: SAA6159_01846.
* 4-Aminobutyraldehyde => 4-Aminobutanoate. 4-Aminobutyraldehyde + NADP+ + H2O <=> 4-Aminobutanoate + NADPH + H+ (R01986, EC 1.2.1.3). Catalysed by aldehyde dehydrogenase (NAD+): SAA6159_00151, SAA6159_02036.
* 4-Aminobutyraldehyde => 4-Aminobutanoate. 4-Aminobutyraldehyde + NAD+ + H2O <=> 4-Aminobutanoate + NADH + H+ (R02549, EC 1.2.1.3). Catalysed by aldehyde dehydrogenase (NAD+): SAA6159_00151, SAA6159_02036.
* L-Glutamate 5-semialdehyde => L-Glutamate. L-Glutamate 5-semialdehyde + NAD+ + H2O <=> L-Glutamate + NADH + H+ (R00245, EC 1.2.1.88). Catalysed by 1-pyrroline-5-carboxylate dehydrogenase: pruA.
* (S)-1-Pyrroline-5-carboxylate => L-Glutamate. (S)-1-Pyrroline-5-carboxylate + NAD+ + 2 H2O <=> L-Glutamate + NADH + H+ (R00707, EC 1.2.1.88). Catalysed by 1-pyrroline-5-carboxylate dehydrogenase: pruA.
* L-1-Pyrroline-3-hydroxy-5-carboxylate => Hydroxyproline. Hydroxyproline + NAD+ <=> L-1-Pyrroline-3-hydroxy-5-carboxylate + NADH + H+ (R03291, EC 1.5.1.2). Catalysed by pyrroline-5-carboxylate reductase: proC.
* L-1-Pyrroline-3-hydroxy-5-carboxylate => Hydroxyproline. Hydroxyproline + NADP+ <=> L-1-Pyrroline-3-hydroxy-5-carboxylate + NADPH + H+ (R03293, EC 1.5.1.2). Catalysed by pyrroline-5-carboxylate reductase: proC.
* L-4-Hydroxyglutamate semialdehyde => L-erythro-4-Hydroxyglutamate. L-erythro-4-Hydroxyglutamate + NADH + H+ <=> L-4-Hydroxyglutamate semialdehyde + NAD+ + H2O (R05051, EC 1.2.1.88). Catalysed by 1-pyrroline-5-carboxylate dehydrogenase: pruA.
* L-erythro-4-Hydroxyglutamate => (4R)-4-Hydroxy-2-oxoglutarate. D-Aspartate + (4R)-4-Hydroxy-2-oxoglutarate <=> Oxaloacetate + L-erythro-4-Hydroxyglutamate (R05053, EC 2.6.1.21). Catalysed by D-alanine transaminase: dat (SAA6159_01673).
* L-1-Pyrroline-3-hydroxy-5-carboxylate => L-erythro-4-Hydroxyglutamate. L-1-Pyrroline-3-hydroxy-5-carboxylate + NAD+ + 2 H2O <=> L-erythro-4-Hydroxyglutamate + NADH + H+ (R04444, EC 1.2.1.88). Catalysed by 1-pyrroline-5-carboxylate dehydrogenase: pruA.
* L-1-Pyrroline-3-hydroxy-5-carboxylate => L-erythro-4-Hydroxyglutamate. L-1-Pyrroline-3-hydroxy-5-carboxylate + NADP+ + 2 H2O <=> L-erythro-4-Hydroxyglutamate + NADPH + H+ (R04445, EC 1.2.1.88). Catalysed by 1-pyrroline-5-carboxylate dehydrogenase: pruA.

Modules complete in this genome:
* Proline degradation, proline => glutamate (M00970)
* Proline metabolism (M00972)
